One subsystem of AGORA2 Escherichia coli 5 0959, a genome-scale metabolic model of Escherichia coli 5 0959, version 2.01: 23 reactions and 22 genes.

1. Carbamoyl-Phosphate Synthase (Glutamine-Hydrolysing), EC 6.3.5.5
   2 ATP + L-glutamine + H2O + Bicarbonate -> 2 ADP + Carbamoyl phosphate + L-glutamate + 2 H+ + phosphate  (cytosol)
   Genes: 869684.5.2030_4.peg or 869684.5.2031_1.peg

2. aspartate carbamoyltransferase, EC 2.1.3.2
   L-aspartate + Carbamoyl phosphate -> N-Carbamoyl-L-aspartate + H+ + phosphate  (cytosol)
   Genes: 869684.5.3357_5.peg

3. Dihydroorotase, EC 3.5.2.3
   (S)-dihydroorotate + H2O <-> N-Carbamoyl-L-aspartate + H+  (cytosol)
   Genes: 869684.5.183_6.peg

4. CTP Synthase (Glutamine), EC 6.3.4.2
   ATP + L-glutamine + H2O + UTP -> ADP + CTP + L-glutamate + 2 H+ + phosphate  (cytosol)
   Genes: 869684.5.1800_19.peg

5. dihydoorotic acid dehydrogenase (quinone8), EC 1.3.5.2
   (S)-dihydroorotate + Ubiquinone-8 -> Orotate + Ubiquinol-8  (cytosol)
   Genes: 869684.5.2974_12.peg

6. Orotidine-5-phosphate pyrophosphate phosphoribosyltransferase, EC 2.4.2.10
   Orotate + 5-Phospho-alpha-D-ribose 1-diphosphate -> Orotidine 5-phosphate + Diphosphate  (cytosol)
   Genes: 869684.5.840_13.peg

7. Orotidine-5-Phosphate Decarboxylase, EC 4.1.1.23
   H+ + Orotidine 5-phosphate -> CO2 + UMP  (cytosol)
   Genes: 869684.5.5137_14.peg

8. dihydroorotic acid (menaquinone-8), EC 1.3.5.2
   (S)-dihydroorotate + Menaquinone 8 -> Menaquinol 8 + Orotate  (cytosol)
   Genes: 869684.5.2974_12.peg

9. Uridine Kinase (ATP:Uridine), EC 2.7.1.213, 2.7.1.48
   ATP + Uridine -> ADP + H+ + UMP  (cytosol)
   Genes: EC50959_RS06005 or WP_001295424.1 or (EC50959_RS16980 or WP_000808376.1)

10. cytidine kinase (dCTP:Cytidine), EC 2.7.1.48
   Cytidine + dCTP -> CMP + dCDP + H+  (cytosol)
   Genes: EC50959_RS06005 or (EC50959_RS16980 or WP_000808376.1)

11. cytidine kinase (dUTP:Cytidine), EC 2.7.1.48
   Cytidine + dUTP -> CMP + dUDP + H+  (cytosol)
   Genes: EC50959_RS06005 or (EC50959_RS16980 or WP_000808376.1)

12. cytidine kinase (dATP:Cytidine), EC 2.7.1.48
   Cytidine + dATP -> CMP + dADP + H+  (cytosol)
   Genes: EC50959_RS06005 or (EC50959_RS16980 or WP_000808376.1)

13. cytidine kinase (dGTP:Cytidine), EC 2.7.1.48
   Cytidine + dGTP -> CMP + dGDP + H+  (cytosol)
   Genes: EC50959_RS06005 or (WP_000808376.1 or EC50959_RS16980)

14. cytidine kinase (dTTP:Cytidine), EC 2.7.1.48
   Cytidine + dTTP -> CMP + dTDP + H+  (cytosol)
   Genes: EC50959_RS06005 or (EC50959_RS16980 or WP_000808376.1)

15. uridine kinase (GTP:Uridine), EC 2.7.1.48
   GTP + Uridine -> GDP + H+ + UMP  (cytosol)
   Genes: EC50959_RS06005 or WP_001295424.1 or (EC50959_RS16980 or WP_000808376.1)

16. uridine kinase (ITP:Uridine), EC 2.7.1.48
   ITP(3-) + Uridine -> H+ + IDP(3-) + UMP  (cytosol)
   Genes: EC50959_RS06005 or WP_001295424.1 or (EC50959_RS16980 or WP_000808376.1)

17. uridine kinase (UTP:Uridine), EC 2.7.1.48
   Uridine + UTP -> H+ + UDP + UMP  (cytosol)
   Genes: EC50959_RS06005 or (WP_000808376.1 or EC50959_RS16980)

18. uridine kinase (dCTP:Uridine), EC 2.7.1.48
   dCTP + Uridine -> dCDP + H+ + UMP  (cytosol)
   Genes: EC50959_RS06005 or (EC50959_RS16980 or WP_000808376.1)

19. uridine kinase (dUTP:Uridine), EC 2.7.1.48
   dUTP + Uridine -> dUDP + H+ + UMP  (cytosol)
   Genes: EC50959_RS06005 or (WP_000808376.1 or EC50959_RS16980)

20. uridine kinase (dATP:Uridine), EC 2.7.1.48
   dATP + Uridine -> dADP + H+ + UMP  (cytosol)
   Genes: EC50959_RS06005 or (WP_000808376.1 or EC50959_RS16980)

21. uridine kinase (dGTP:Uridine), EC 2.7.1.48
   dGTP + Uridine -> dGDP + H+ + UMP  (cytosol)
   Genes: EC50959_RS06005 or (EC50959_RS16980 or WP_000808376.1)

22. uridine kinase (dTTP:Uridine), EC 2.7.1.48
   dTTP + Uridine -> dTDP + H+ + UMP  (cytosol)
   Genes: EC50959_RS06005 or (WP_000808376.1 or EC50959_RS16980)

23. yUMP synthetase, EC 4.2.1.70
   alpha-D-Ribose 5-phosphate + uracil <-> H2O + Pseudouridine 5-phosphate  (cytosol)
   Genes: (EC50959_RS19130 and EC50959_RS07190) or (EC50959_RS01585 and EC50959_RS15665 and EC50959_RS00905 and EC50959_RS06550 and (WP_000846343.1 or EC50959_RS24485) and (EC50959_RS08805 or WP_000079092.1))

Subsystem: Pyrimidine synthesis